Pathway: Lysine biosynthesis - Blattabacterium sp. (Mastotermes darwiniensis)
KEGG pathway bmm00300
Organism: Blattabacterium sp. (Mastotermes darwiniensis) (Prokaryotes > Bacteria > Bacteroidota > Blattabacterium)
Projected from a reference pathway through KEGG orthologs, so not all of it need apply to this organism.
Class: Metabolism > Amino acid metabolism

[Lysine biosynthesis, succinyl-DAP pathway, aspartate => lysine (module M00016, partly present)]
(1) L-Aspartate => 4-Phospho-L-aspartate. ATP + L-Aspartate <=> ADP + 4-Phospho-L-aspartate (R00480, EC 2.7.2.4). Catalysed by bifunctional aspartokinase / homoserine dehydrogenase 1: thrA (MADAR_223).
(2) 4-Phospho-L-aspartate => L-Aspartate 4-semialdehyde. L-Aspartate 4-semialdehyde + Orthophosphate + NADP+ <=> 4-Phospho-L-aspartate + NADPH + H+ (R02291, EC 1.2.1.11). Catalysed by aspartate-semialdehyde dehydrogenase: asd (MADAR_318).
(3) L-Aspartate 4-semialdehyde => (2S,4S)-4-Hydroxy-2,3,4,5-tetrahydrodipicolinate. L-Aspartate 4-semialdehyde + Pyruvate <=> (2S,4S)-4-Hydroxy-2,3,4,5-tetrahydrodipicolinate + H2O (R10147, EC 4.3.3.7). Catalysed by 4-hydroxy-tetrahydrodipicolinate synthase: dapA (MADAR_404).
(4) (2S,4S)-4-Hydroxy-2,3,4,5-tetrahydrodipicolinate => 2,3,4,5-Tetrahydrodipicolinate. 2,3,4,5-Tetrahydrodipicolinate + NAD+ + H2O <=> (2S,4S)-4-Hydroxy-2,3,4,5-tetrahydrodipicolinate + NADH + H+ (R04198, EC 1.17.1.8). Catalysed by 4-hydroxy-tetrahydrodipicolinate reductase: dapB (MADAR_272). Alternatively: 2,3,4,5-Tetrahydrodipicolinate + NADP+ + H2O <=> (2S,4S)-4-Hydroxy-2,3,4,5-tetrahydrodipicolinate + NADPH + H+ (R04199, EC 1.17.1.8). Catalysed by 4-hydroxy-tetrahydrodipicolinate reductase: dapB.
(5) 2,3,4,5-Tetrahydrodipicolinate => N-Succinyl-2-L-amino-6-oxoheptanedioate. Succinyl-CoA + 2,3,4,5-Tetrahydrodipicolinate + H2O <=> CoA + N-Succinyl-2-L-amino-6-oxoheptanedioate (R04365, EC 2.3.1.117). Catalysed by 2,3,4,5-tetrahydropyridine-2,6-dicarboxylate N-succinyltransferase: dapD (MADAR_191).
(6) N-Succinyl-2-L-amino-6-oxoheptanedioate <=> N-Succinyl-LL-2,6-diaminoheptanedioate. N-Succinyl-LL-2,6-diaminoheptanedioate + 2-Oxoglutarate <=> N-Succinyl-2-L-amino-6-oxoheptanedioate + L-Glutamate (R04475, EC 2.6.1.17). Catalysed by acetylornithine/N-succinyldiaminopimelate aminotransferase: argD (MADAR_017), argD (MADAR_300).
(7) N-Succinyl-LL-2,6-diaminoheptanedioate => LL-2,6-Diaminoheptanedioate. Reaction R02734. No gene is listed for this step.
(8) LL-2,6-Diaminoheptanedioate <=> meso-2,6-Diaminoheptanedioate (R02735, EC 5.1.1.7). Catalysed by diaminopimelate epimerase: dapF (MADAR_128).
(9) meso-2,6-Diaminoheptanedioate => L-Lysine. Reaction R00451. No gene is listed for this step.

[Further reactions]
- 2,3,4,5-Tetrahydrodipicolinate <=> LL-2,6-Diaminoheptanedioate. LL-2,6-Diaminoheptanedioate + 2-Oxoglutarate <=> 2,3,4,5-Tetrahydrodipicolinate + L-Glutamate + H2O (R07613, EC 2.6.1.83). Catalysed by LL-diaminopimelate aminotransferase: tyrB (MADAR_075).
- meso-2,6-Diaminoheptanedioate => UDP-N-acetylmuramoyl-L-alanyl-gamma-D-glutamyl-meso-2,6-diaminopimelate. ATP + UDP-N-acetylmuramoyl-L-alanyl-D-glutamate + meso-2,6-Diaminoheptanedioate <=> ADP + Orthophosphate + UDP-N-acetylmuramoyl-L-alanyl-gamma-D-glutamyl-meso-2,6-diaminopimelate (R02788, EC 6.3.2.13). Catalysed by UDP-N-acetylmuramoyl-L-alanyl-D-glutamate--2,6-diaminopimelate ligase: murE (MADAR_121).
- UDP-N-acetylmuramoyl-L-alanyl-gamma-D-glutamyl-meso-2,6-diaminopimelate => UDP-N-acetylmuramoyl-L-alanyl-D-glutamyl-6-carboxy-L-lysyl-D-alanyl-D-alanine. ATP + UDP-N-acetylmuramoyl-L-alanyl-gamma-D-glutamyl-meso-2,6-diaminopimelate + D-Alanyl-D-alanine <=> ADP + Orthophosphate + UDP-N-acetylmuramoyl-L-alanyl-D-glutamyl-6-carboxy-L-lysyl-D-alanyl-D-alanine (R04617, EC 6.3.2.10). Catalysed by UDP-N-acetylmuramoyl-tripeptide--D-alanyl-D-alanine ligase: murF (MADAR_512).
- L-Homoserine <=> L-Aspartate 4-semialdehyde. L-Homoserine + NAD+ <=> L-Aspartate 4-semialdehyde + NADH + H+ (R01773, EC 1.1.1.3). Catalysed by bifunctional aspartokinase / homoserine dehydrogenase 1: thrA.
- L-Homoserine <=> L-Aspartate 4-semialdehyde. L-Homoserine + NADP+ <=> L-Aspartate 4-semialdehyde + NADPH + H+ (R01775, EC 1.1.1.3). Catalysed by bifunctional aspartokinase / homoserine dehydrogenase 1: thrA.
